bin20.mdl (vicru93/Community-scale-metabolic-modelling-in-AD): Glycolysis / Gluconeogenesis
Organism: an organism or community that the file does not name
13 reactions and 38 genes.
The model file names no subsystems; reactions are grouped by the subsystem or pathway that their identifiers have in BiGG, VMH, KEGG or MetaCyc, so a group may be only a fragment of its pathway.

1. D-Glyceraldehyde-3-phosphate:NAD+ oxidoreductase(phosphorylating) (rxn00781_c0), EC 1.2.1.12, 1.2.1.59
   NAD + Phosphate + Glyceraldehyde3-phosphate <-> NADH + H+ + 1,3-Bisphospho-D-glycerate  (cytosol)
   Genes: bin20_SPAdes_re-assembly_contigs.fa_assembly.RAST.CDS.1129 and bin20_SPAdes_re-assembly_contigs.fa_assembly.RAST.CDS.1129_mRNA

2. ATP:3-phospho-D-glycerate 1-phosphotransferase (rxn01100_c0), EC 2.7.2.3
   ATP + 3-Phosphoglycerate <-> ADP + 1,3-Bisphospho-D-glycerate  (cytosol)
   Genes: bin20_SPAdes_re-assembly_contigs.fa_assembly.RAST.CDS.1128_mRNA and bin20_SPAdes_re-assembly_contigs.fa_assembly.RAST.CDS.1128

3. GTP:oxaloacetate carboxy-lyase (adding GTP;phosphoenolpyruvate-forming) (rxn00305_c0), EC 4.1.1.32
   Oxaloacetate + GTP -> CO2 + GDP + Phosphoenolpyruvate  (cytosol)
   Genes: bin20_SPAdes_re-assembly_contigs.fa_assembly.RAST.CDS.2019_mRNA and bin20_SPAdes_re-assembly_contigs.fa_assembly.RAST.CDS.2019

4. 2-phospho-D-glycerate hydro-lyase (phosphoenolpyruvate-forming) (rxn00459_c0), EC 4.2.1.11
   2-Phospho-D-glycerate <-> H2O + Phosphoenolpyruvate  (cytosol)
   Genes: bin20_SPAdes_re-assembly_contigs.fa_assembly.RAST.CDS.1446 and bin20_SPAdes_re-assembly_contigs.fa_assembly.RAST.CDS.1446_mRNA

5. (S)-Lactate:NAD+ oxidoreductase (rxn00499_c0), EC 1.1.1.27
   NAD + L-Lactate <-> NADH + Pyruvate + H+  (cytosol)
   Genes: bin20_SPAdes_re-assembly_contigs.fa_assembly.RAST.CDS.76_mRNA and bin20_SPAdes_re-assembly_contigs.fa_assembly.RAST.CDS.76 and bin20_SPAdes_re-assembly_contigs.fa_assembly.RAST.CDS.2275_mRNA and bin20_SPAdes_re-assembly_contigs.fa_assembly.RAST.CDS.2275

6. pyruvate:thiamin diphosphate acetaldehydetransferase (decarboxylating) (rxn00011_c0), EC 1.2.4.1, 4.1.1.1, 2.2.1.6
   Pyruvate + TPP + H+ -> CO2 + 2-Hydroxyethyl-ThPP  (cytosol)
   Genes: (bin20_SPAdes_re-assembly_contigs.fa_assembly.RAST.CDS.2025 and bin20_SPAdes_re-assembly_contigs.fa_assembly.RAST.CDS.2025_mRNA) or (bin20_SPAdes_re-assembly_contigs.fa_assembly.RAST.CDS.1863 and bin20_SPAdes_re-assembly_contigs.fa_assembly.RAST.CDS.1234_mRNA and bin20_SPAdes_re-assembly_contigs.fa_assembly.RAST.CDS.1234 and bin20_SPAdes_re-assembly_contigs.fa_assembly.RAST.CDS.1380_mRNA and bin20_SPAdes_re-assembly_contigs.fa_assembly.RAST.CDS.1380 and bin20_SPAdes_re-assembly_contigs.fa_assembly.RAST.CDS.1863_mRNA)

7. pyruvate:ferredoxin 2-oxidoreductase (CoA-acetylating) (rxn13974_c0), EC 1.2.7.1, 1.2.7.-
   CoA + Pyruvate + 2 Oxidizedferredoxin -> CO2 + Acetyl-CoA + H+ + 2 Reducedferredoxin  (cytosol)
   Genes: bin20_SPAdes_re-assembly_contigs.fa_assembly.RAST.CDS.1711 or bin20_SPAdes_re-assembly_contigs.fa_assembly.RAST.CDS.1712 or bin20_SPAdes_re-assembly_contigs.fa_assembly.RAST.CDS.1713

8. glycogen synthase (ADPGlc) (rxn08615_c0), EC 2.4.1.21
   ADPglucose + glycogen(n-1) <-> ADP + Glycogen  (cytosol)
   Genes: bin20_SPAdes_re-assembly_contigs.fa_assembly.RAST.CDS.1503 and bin20_SPAdes_re-assembly_contigs.fa_assembly.RAST.CDS.1096 and bin20_SPAdes_re-assembly_contigs.fa_assembly.RAST.CDS.1503_mRNA and bin20_SPAdes_re-assembly_contigs.fa_assembly.RAST.CDS.1096_mRNA

9. 2-Phospho-D-glycerate 2,3-phosphomutase (rxn01106_c0), EC 5.4.2.11, 5.4.2.12, 5.4.2.1
   2-Phospho-D-glycerate <-> 3-Phosphoglycerate  (cytosol)
   Genes: bin20_SPAdes_re-assembly_contigs.fa_assembly.RAST.CDS.1127_mRNA and bin20_SPAdes_re-assembly_contigs.fa_assembly.RAST.CDS.1127

10. Ethanol:NAD+ oxidoreductase (rxn00543_c0), EC 1.1.1.1, 1.1.1.71
   NAD + Ethanol <-> NADH + H+ + Acetaldehyde  (cytosol)
   Genes: bin20_SPAdes_re-assembly_contigs.fa_assembly.RAST.CDS.492 and bin20_SPAdes_re-assembly_contigs.fa_assembly.RAST.CDS.1591 and bin20_SPAdes_re-assembly_contigs.fa_assembly.RAST.CDS.492_mRNA

11. Acetate:CoA ligase (AMP-forming) (rxn00175_c0), EC 6.2.1.1
   ATP + CoA + Acetate -> PPi + AMP + Acetyl-CoA + H+  (cytosol)
   Genes: bin20_SPAdes_re-assembly_contigs.fa_assembly.RAST.CDS.1800_mRNA and bin20_SPAdes_re-assembly_contigs.fa_assembly.RAST.CDS.1800 and bin20_SPAdes_re-assembly_contigs.fa_assembly.RAST.CDS.1221_mRNA and bin20_SPAdes_re-assembly_contigs.fa_assembly.RAST.CDS.1221

12. D-glucose-6-phosphate aldose-ketose-isomerase (rxn00558_c0), EC 5.3.1.9
   D-glucose-6-phosphate <-> D-fructose-6-phosphate  (cytosol)
   Genes: bin20_SPAdes_re-assembly_contigs.fa_assembly.RAST.CDS.735_mRNA and bin20_SPAdes_re-assembly_contigs.fa_assembly.RAST.CDS.735

13. D-glyceraldehyde-3-phosphate aldose-ketose-isomerase (rxn00747_c0), EC 5.3.1.1
   Glyceraldehyde3-phosphate -> Glycerone-phosphate  (cytosol)